target_model_Cluster23_nrps_t1pks_lantipeptide (kaist-sbml/gem): Sphingolipid metabolism
Organism: an organism or community that the file does not name
5 reactions and 5 genes.

- sphingosine 1-phosphate + H2O ⇌ sphingosine(1+) + Phosphate in the cytoplasm. 3-sn-phosphatidate phosphohydrolase, encoded by XNR_RS10235 or XNR_RS02100.
- (2S,3R)-2-azaniumyl-3-hydroxyoctadecyl phosphate + H2O ⇌ sphinganine + Phosphate in the cytoplasm. 3-sn-phosphatidate phosphohydrolase, encoded by XNR_RS10235 or XNR_RS02100.
- N-acylsphingosine 1-phosphate + H2O ⇌ Ceramide + Phosphate in the cytoplasm. 3-sn-phosphatidate phosphohydrolase, encoded by XNR_RS10235 or XNR_RS02100.
- H2O + lactosyl-N-acylsphingosine ⇌ beta-D-glucosyl-(1<->1)-ceramide + D-Galactose in the cytoplasm. beta-D-Galactosyl-1,4-beta-D-glucosylceramide galactohydrolase, encoded by XNR_RS02555 or XNR_RS08350.
- D-galactosyl-N-acylsphingosine + D-Galactose ⇌ H2O + digalactosylceramide in the cytoplasm. Digalactosylceramide galactohydrolase, encoded by XNR_RS13925.

Genes: XNR_RS10235, XNR_RS02100, XNR_RS13925, XNR_RS02555, XNR_RS08350